1897011.0 (lanl/friendlyNets), a genome-scale metabolic model of Oscillibacter sp. 57_20: subsystems with one or two reactions
The model file names no subsystems; reactions are grouped by the subsystem or pathway that their identifiers have in BiGG, VMH, KEGG or MetaCyc, so a group may be only a fragment of its pathway.

Methane metabolism
1. ATP:D-fructose-6-phosphate 1-phosphotransferase, EC 2.7.1.11
   D-fructose-6-phosphate + ATP => D-fructose-1,6-bisphosphate + ADP + H+  (cytosol)
   Genes: OLA41140.1
2. D-fructose-1,6-bisphosphate D-glyceraldehyde-3-phosphate-lyase (glycerone-phosphate-forming), EC 4.1.2.13
   D-fructose-1,6-bisphosphate <=> Glycerone-phosphate + Glyceraldehyde3-phosphate  (cytosol)
   Genes: OLA41139.1

(aminomethyl)phosphonate degradation
1. diphosphate phosphohydrolase, EC 3.6.1.1
   H2O + PPi => 2 Phosphate + H+  (cytosol)
   Genes: OLA41745.1

Fatty Acid Degradation
1. Acetyl-CoA:acetyl-CoA C-acetyltransferase, EC 2.3.1.9
   2 Acetyl-CoA <=> Acetoacetyl-CoA + CoA  (cytosol)
   Genes: OLA42098.1 or OLA42098.1

Folate biosynthesis
1. 2,5-Diaminopyrimidine nucleoside triphosphate mutase, EC 3.5.4.16
   2,5-Diaminopyrimidine nucleoside triphosphate <=> 2,5-Diamino-6-(5'-triphosphoryl-3',4'-trihydroxy-2'-oxopentyl)- amino-4-oxopyrimidine  (cytosol)
   Genes: OLA40509.1
2. 2-Amino-4-hydroxy-6-(erythro-1,2,3-trihydroxypropyl) dihydropteridine triphosphate hydrolase, EC 3.5.4.16
   2,5-Diamino-6-(5'-triphosphoryl-3',4'-trihydroxy-2'-oxopentyl)- amino-4-oxopyrimidine => 7,8-Dihydroneopterin 3'-triphosphate + H2O  (cytosol)
   Genes: OLA39885.1

poly(ribitol phosphate) wall teichoic acid biosynthesis I (B. subtilis)
1. UDP-N-acetyl-D-mannosamine:N-acetyl-beta-D-glucosaminyldiphosphoundecaprenol beta-1,4-N-acetylmannosaminyltransferase, EC 2.4.1.187
   UDP-N-acetyl-D-mannosamine + Undecaprenyl diphospho N-acetyl-glucosamine <=> N-Acetyl-beta-D-mannosaminyl-1,4-N-acetyl-D- glucosaminyldiphosphoundecaprenol + UDP  (cytosol)
   Genes: OLA40910.1

L-lysine biosynthesis I
1. L-Aspartate-4-semialdehyde hydro-lyase (adding pyruvate and cyclizing), EC 4.2.1.52
   L-Aspartate4-semialdehyde + Pyruvate => Dihydrodipicolinate + 2 H2O + H+  (cytosol)
   Genes: OLA39891.1

Riboflavin metabolism
1. ATP:riboflavin 5'-phosphotransferase, EC 2.7.1.26
   Riboflavin + ATP => FMN + ADP + H+  (cytosol)
   Genes: OLA41697.1
2. ATP:FMN adenylyltransferase, EC 2.7.7.2
   ATP + FMN => FAD + PPi  (cytosol)
   Genes: OLA41697.1

Carbon fixation in photosynthetic organisms
1. Sedoheptulose 1,7-bisphosphate D-glyceraldehyde-3-phosphate-lyase, EC 4.1.2.-, 4.1.2.13
   Sedoheptulose 1,7-bisphosphate <=> D-Erythrose4-phosphate + Glycerone-phosphate  (cytosol)
   Genes: OLA41139.1
2. D-Fructose 6-phosphate:D-glyceraldehyde-3-phosphate glycolaldehyde transferase, EC 2.2.1.1
   D-fructose-6-phosphate + Glyceraldehyde3-phosphate => D-Xylulose5-phosphate + D-Erythrose4-phosphate  (cytosol)

Streptomycin biosynthesis
1. myo-Inositol:NAD+ 2-oxidoreductase, EC 1.1.1.18
   L-Inositol + NAD <=> 2-Inosose + NADH + H+  (cytosol)
   Genes: OLA42601.1

Galactose metabolism
1. ATP:D-tagatose-6-phosphate 1-phosphotransferase, EC 2.7.1.11, 2.7.1.144, 2.7.1.56
   D-Tagatose 6-phosphate + ATP => D-Tagatose 1,6-biphosphate + ADP + H+  (cytosol)
   Genes: OLA41140.1

Taurine and hypotaurine metabolism
1. acetyl-CoA:phosphate acetyltransferase, EC 2.3.1.8
   Phosphate + Acetyl-CoA <=> Acetylphosphate + CoA  (cytosol)
   Genes: OLA41760.1

Inositol phosphate metabolism
1. 5-Deoxy-glucuranate isomerase, EC 5.3.1.-
   5-Deoxy glucuronic acid <=> DKH  (cytosol)
   Genes: OLA42603.1
2. 2,4,6/3,5-Pentahydroxycyclohexanone hydro-lyase, EC 4.2.1.44
   2-Inosose => DKDI + H2O  (cytosol)
   Genes: OLA42604.1

rubber biosynthesis
1. Farnesyl diphosphate:Isopentenyl diphosphate farnesyl cistransferase, EC 2.5.1.-
   Farnesyldiphosphate + Isopentenyldiphosphate => trans,trans,cis-Geranylgeranyl diphosphate + PPi + H+  (cytosol)
   Genes: OLA41036.1

Tryptophan metabolism
1. L-tryptophan indole-lyase (deaminating; pyruvate-forming), EC 4.1.99.1
   L-Tryptophan + H2O => indol + NH3 + Pyruvate  (cytosol)
   Genes: OLA40010.1
2. rxn02989
   2-Amino-3-carboxymuconate semialdehyde => Quinolinate + H2O  (cytosol)

Pyruvate metabolism
1. (S)-Lactate:ferricytochrome-c 2-oxidoreductase, EC 1.1.2.3
   2 Cytochrome c3+ + L-Lactate <=> 2 Cytochrome c2+ + Pyruvate + 2 H+  (cytosol)
   Genes: OLA41631.1
2. ATP:pyruvate,phosphate phosphotransferase, EC 2.7.9.1
   ATP + Phosphate + Pyruvate => PPi + AMP + Phosphoenolpyruvate + 2 H+  (cytosol)
   Genes: OLA41359.1

Fructose and mannose metabolism
1. D-Fructose 1-phosphate D-glyceraldehyde-3-phosphate-lyase, EC 4.1.2.13
   D-fructose-1-phosphate <=> D-Glyceraldehyde + Glycerone-phosphate  (cytosol)
   Genes: OLA41139.1
2. ATP:D-fructose 6-phosphotransferase, EC 2.7.1.1, 2.7.1.4
   ATP + D-Fructose => 6-O-phosphonato-beta-D-fructofuranose + ADP + H+  (cytosol)

Glutathione metabolism
1. L-cysteinylglycine dipeptidase, EC 3.4.11.1, 3.4.11.2, 3.4.11.23
   H2O + Cys-Gly <=> Glycine + L-Cysteine  (cytosol)
   Genes: OLA42056.1 or OLA41744.1

D-Alanine metabolism
1. alanine racemase, EC 5.1.1.1
   L-Alanine <=> D-Alanine  (cytosol)
   Genes: OLA39803.1 or OLA41351.1
2. D-AlanineD-Alanine ligase (ADP-forming), EC 6.3.2.4
   ATP + 2 D-Alanine => ADP + Phosphate + H+ + Ala-Ala  (cytosol)
   Genes: OLA41100.1

ophiobolin F biosynthesis
1. geranylgeranyl-diphosphate:isopentenyl-diphosphate transtransferase, EC 2.5.1.81
   Geranylgeranyl diphosphate + Isopentenyldiphosphate => pendp + PPi + H+  (cytosol)
   Genes: OLA41737.1

enterobacterial common antigen biosynthesis
1. UDP-N-acetyl-D-glucosamine:undecaprenyl-phosphate N-acetyl-D-glucosamine phosphotransferase, EC 2.7.8.33
   UDP-N-acetylglucosamine + Undecaprenylphosphate <=> UMP + Undecaprenyl diphospho N-acetyl-glucosamine  (cytosol)
   Genes: OLA39932.1

Selenocompound metabolism
1. ATP:selenide, water phosphotransferase, EC 2.7.9.3
   Selenide + H2O + ATP => Selenophosphate + Phosphate + AMP + 2 H+  (cytosol)
   Genes: OLA39818.1

Glycerolipid metabolism
1. ATP:glycerol 3-phosphotransferase, EC 2.7.1.30
   Glycerol + ATP => ADP + H+ + Glycerol-3-phosphate  (cytosol)
   Genes: OLA40644.1

long-chain fatty acid activation
1. acyl-coenzyme A ligase, EC 6.2.1.3
   ATP + CoA + ocdca => PPi + AMP + H+ + strcoa  (cytosol)
   Genes: OLA40714.1
2. acyl-coenzyme A ligase, EC 6.2.1.3
   ATP + CoA + Myristic acid => PPi + AMP + H+ + Myristoyl-CoA  (cytosol)
   Genes: OLA40714.1

D-Glutamine and D-glutamate metabolism
1. glutamate racemase, EC 5.1.1.3
   L-Glutamate <=> D-Glutamate  (cytosol)
   Genes: OLA42021.1
2. UDP-N-acetylmuramoyl-L-alanine:D-glutamate ligase(ADP-forming), EC 6.3.2.9
   D-Glutamate + UDP-N-acetylmuramoyl-L-alanine + ATP => ADP + Phosphate + H+ + UDP-N-acetylmuramoyl-L-alanyl-D-glutamate  (cytosol)
   Genes: OLA39925.1

Lipopolysaccharide biosynthesis
1. (R)-3-Hydroxytetradecanoly-[acyl-carrier-protein]:UDP-N-acetyl-glucosamine 3-O-(3-hydroxytetradecanoyl)transferase, EC 2.3.1.129
   HMA + UDP-N-acetylglucosamine + H+ => UDP-3-O-(beta-hydroxymyristoyl)-N-acetylglucosamine + ACP  (cytosol)
   Genes: OLA40638.1

9-decynoate biosynthesis
1. acyl-[acyl-carrier-protein] synthetase  (n-C10:0), EC 6.2.1.20
   Decanoate + ATP + ACP => Decanoyl-ACP + PPi + AMP + H+  (cytosol)
   Genes: OLA40638.1

sedoheptulose bisphosphate bypass
1. ATP:Sedoheptulose 7-phosphate 1-phosphotransferase, EC 2.7.1.11
   Sedoheptulose7-phosphate + ATP => ADP + H+ + Sedoheptulose 1,7-bisphosphate  (cytosol)
   Genes: OLA41140.1

Phenylalanine metabolism
1. L-Phenylalanine:2-oxoglutarate aminotransferase, EC 2.6.1.1, 2.6.1.5, 2.6.1.57
   2-Oxoglutarate + L-Phenylalanine <=> L-Glutamate + Phenylpyruvate  (cytosol)
   Genes: OLA41052.1 or OLA42069.1

thiamine diphosphate biosynthesis I (E. coli)
1. thiamin phosphate synthase, EC 2.5.1.3
   (2R,5Z)-4-methyl-5-[2-(phosphonatooxy)ethylidene]-2,5-dihydro-1,3-thiazole-2-carboxylate + 2 H+ + 4-Amino-2-methyl-5-diphosphomethylpyrimidine => CO2 + PPi + Thiamine phosphate  (cytosol)
   Genes: OLA40900.1

base-degraded thiamine salvage
1. 4-amino-5-aminomethyl-2-methylpyrimidine aminohydrolase, EC 3.5.99.2
   (4-amino-2-methylpyrimidin-5-yl)methanaminium + H2O + H+ <=> NH3 + Toxopyrimidine  (cytosol)
   Genes: OLA40904.1

cytidylyl molybdenum cofactor biosynthesis
1. molybdenum cofactor cytidylyltransferase, EC 2.7.7.76
   CTP + Mo-molybdopterin <=> MCD + PPi  (cytosol)
   Genes: OLA42415.1

methylerythritol phosphate pathway I
1. rxn43581_c0, EC 1.17.7.3
   Oxidized-flavodoxins + H2O + 1-Hydroxy-2-methyl-2-butenyl 4-diphosphate <=> Reduced-flavodoxins + 2 H+ + 2-C-methyl-D-erythritol2-4-cyclodiphosphate  (cytosol)
   Genes: OLA41032.1

glycogen degradation I
1. maltodextrin phosphorylase, EC 2.4.1.1
   Phosphate + Maltotetraose => Amylotriose + Glucose-1-phosphate  (cytosol)
   Genes: OLA41346.1

Nitrogen metabolism
1. carbamate hydro-lyase, EC 3.5.1.110, 4.2.1.104
   Carbamate + 2 H+ => CO2 + NH3  (cytosol)

Lysine degradation
1. 6-Amino-2-oxohexanoate cyclation
   2-Oxo-6-aminocaproate => delta1-Piperideine-2-carboxylate + H2O + H+  (cytosol)

Valine, leucine and isoleucine biosynthesis
1. 2-Oxo-4-methyl-3-carboxypentanoate decarboxylation
   2-isopropyl-3-oxosuccinate + H+ => CO2 + 4MOP  (cytosol)

L-lysine degradation VII
1. RXN-8243
   H2O2 + 2-Oxo-6-aminocaproate => 5-Aminopentanoate + H2O + CO2  (cytosol)

Synthesis and degradation of ketone bodies
1. succinyl-CoA:acetoacetate CoA-transferase, EC 2.8.3.5
   Succinate + Acetoacetyl-CoA => Succinyl-CoA + Acetoacetate  (cytosol)
2. (S)-3-hydroxy-3-methylglutaryl-CoA acetoacetate-lyase (acetyl-CoA-forming), EC 4.1.3.4
   Acetyl-CoA + Acetoacetate => HMG-CoA  (cytosol)

pyridoxal 5'-phosphate biosynthesis II
1. pyridoxal 5'-phosphate synthase (glutamine hydrolyzing), EC 4.3.3.6
   L-Glutamine + ribose-5-phosphate + Glyceraldehyde3-phosphate => 3 H2O + Phosphate + Pyridoxal phosphate + L-Glutamate + H+  (cytosol)

L-histidine degradation V
1. rxn45106_c0, EC 2.6.1.58
   Pyruvate + L-Histidine => L-Alanine  (cytosol)

L-methionine biosynthesis I
1. rxn41492_c0
   Dehydroalanine => 2-iminiopropanoate  (cytosol)
2. rxn44493_c0
   H2O + 2-iminiopropanoate => NH3 + Pyruvate  (cytosol)

L-cysteine degradation II
1. rxn47875_c0
   L-Cysteine => H+ + H2S + Dehydroalanine  (cytosol)

sulfide oxidation III (persulfide dioxygenase)
1. S-sulfanylglutathione:oxygen oxidoreductase
   S-Sulfanylglutathione + O2 => (2S)-2-azaniumyl-5-{[(2R)-1-[(carboxylatomethyl)amino]-1-oxo-3-(sulfinatosulfanyl)propan-2-yl]amino}-5-oxopentanoate + H+  (cytosol)
2. rxn41401_c0
   H2O + (2S)-2-azaniumyl-5-{[(2R)-1-[(carboxylatomethyl)amino]-1-oxo-3-(sulfinatosulfanyl)propan-2-yl]amino}-5-oxopentanoate => GSH + Sulfite  (cytosol)

sulfur oxidation II (Fe+3-dependent)
1. R08677, EC 1.13.11.18
   GSH + S => S-Sulfanylglutathione  (cytosol)

2-aminoethylphosphonate degradation III
1. (2-aminoethyl)phosphonate,2-oxoglutarate:oxygen oxidoreductase (1-hydroxylating), EC 1.14.11.46
   O2 + 2-Oxoglutarate + Ciliatine => 1-Hydroxy-2-aminoethylphosphonate + CO2 + Succinate  (cytosol)
2. 2-amino-1-hydroxyethylphosphonate:oxygen 1-oxidoreductase (glycine-forming), EC 1.13.11.78
   O2 + 1-Hydroxy-2-aminoethylphosphonate => Phosphate + Glycine + 2 H+  (cytosol)

ATP biosynthesis
1. coupling factors (F0, F1 and CF1), EC 3.6.3.14, 7.1.2.2
   ADP [cytosol] + Phosphate [cytosol] + 4 H+ [extracellular space] => H2O [cytosol] + ATP [cytosol] + 3 H+ [cytosol]